A KEGG organism pathway
Organism: Nitratidesulfovibrio vulgaris RCH1 (Prokaryotes > Bacteria > Thermodesulfobacteriota > Nitratidesulfovibrio) (part 3 of 6)
Genes are placed on KEGG's reference pathway by orthology. The organism may not use every step.

Reaction sequence 41 (genes listed for only part of it):
Step 6: Aminoimidazole ribotide <=> 5-Carboxyamino-1-(5-phospho-D-ribosyl)imidazole. Reaction R07404. No gene is listed for this step.
Step 7: 5-Carboxyamino-1-(5-phospho-D-ribosyl)imidazole <=> 1-(5-Phospho-D-ribosyl)-5-amino-4-imidazolecarboxylate (R07405, EC 5.4.99.18). Catalysed by 5-(carboxyamino)imidazole ribonucleotide mutase: Deval_0445.
Step 8: 1-(5-Phospho-D-ribosyl)-5-amino-4-imidazolecarboxylate <=> 1-(5'-Phosphoribosyl)-5-amino-4-(N-succinocarboxamide)-imidazole. ATP + 1-(5-Phospho-D-ribosyl)-5-amino-4-imidazolecarboxylate + L-Aspartate <=> ADP + Orthophosphate + 1-(5'-Phosphoribosyl)-5-amino-4-(N-succinocarboxamide)-imidazole (R04591, EC 6.3.2.6). Catalysed by phosphoribosylaminoimidazole-succinocarboxamide synthase: Deval_0732.
Step 9: 1-(5'-Phosphoribosyl)-5-amino-4-(N-succinocarboxamide)-imidazole <=> 1-(5'-Phosphoribosyl)-5-amino-4-imidazolecarboxamide. 1-(5'-Phosphoribosyl)-5-amino-4-(N-succinocarboxamide)-imidazole <=> Fumarate + 1-(5'-Phosphoribosyl)-5-amino-4-imidazolecarboxamide (R04559, EC 4.3.2.2). Catalysed by adenylosuccinate lyase: Deval_2717.
Step 10: 1-(5'-Phosphoribosyl)-5-amino-4-imidazolecarboxamide <=> 1-(5'-Phosphoribosyl)-5-formamido-4-imidazolecarboxamide. 10-Formyltetrahydrofolate + 1-(5'-Phosphoribosyl)-5-amino-4-imidazolecarboxamide <=> Tetrahydrofolate + 1-(5'-Phosphoribosyl)-5-formamido-4-imidazolecarboxamide (R04560, EC 2.1.2.3). Catalysed by phosphoribosylaminoimidazolecarboxamide formyltransferase / IMP cyclohydrolase: Deval_2964.
Step 11: 1-(5'-Phosphoribosyl)-5-formamido-4-imidazolecarboxamide <=> IMP. IMP + H2O <=> 1-(5'-Phosphoribosyl)-5-formamido-4-imidazolecarboxamide (R01127, EC 3.5.4.10). Catalysed by phosphoribosylaminoimidazolecarboxamide formyltransferase / IMP cyclohydrolase: Deval_2964.

Reaction sequence 42 (genes listed for only part of it):
Step 1: Acetyl-CoA <=> Pyruvate. Reaction R01196 (Deval_1366, Deval_1725, Deval_3090, Deval_1365, Deval_1724, Deval_3089, Deval_2796), as in the alternative to steps 1-3 of reaction sequence 24. Alternatively: Reaction R10866 (Deval_2796), as in the alternative to steps 1-3 of reaction sequence 24.
Step 2: Pyruvate <=> Phosphoenolpyruvate. ATP + Pyruvate + H2O <=> AMP + Phosphoenolpyruvate + Orthophosphate (R00199, EC 2.7.9.2). Catalysed by pyruvate, water dikinase: Deval_0177, Deval_0220, Deval_1472, Deval_2530, Deval_2970, Deval_2993.
Step 3: Phosphoenolpyruvate <=> Oxaloacetate. Reaction R00345. No gene is listed for this step.
* Alternative to steps 2-3: Pyruvate <=> Oxaloacetate. ATP + Pyruvate + HCO3- <=> ADP + Orthophosphate + Oxaloacetate (R00344, EC 6.4.1.1). Catalysed by pyruvate carboxylase: Deval_1471.
Step 4: Oxaloacetate <=> (S)-Malate. Reaction R00342. No gene is listed for this step.
Step 5: (S)-Malate <=> Fumarate. Reaction R01082 (Deval_3019, Deval_3020, Deval_0108), as in step 9 of reaction sequence 39.
Step 6: Fumarate <=> Succinate. Reaction R02164 (Deval_3017, Deval_2466, Deval_3018, Deval_3016), as in step 8 of reaction sequence 39.
Step 7: Succinate <=> Succinyl-CoA. Reaction R00405 (Deval_1986), as in step 7 of reaction sequence 39.
Step 8: Succinyl-CoA <=> 2-Oxoglutarate. Reaction R01197 (Deval_1366, Deval_1725, Deval_3090, Deval_1365, Deval_1724, Deval_3089, Deval_1367, Deval_3091, Deval_1364, Deval_3088), as in the alternative to steps 4-5 of reaction sequence 39.
Step 9: 2-Oxoglutarate <=> Isocitrate. Reaction R00267 (Deval_0435), as in step 3 of reaction sequence 7.
Step 10: Isocitrate <=> cis-Aconitate. Reaction R01900 (Deval_0982), as in step 2 of reaction sequence 7.
Step 11: cis-Aconitate <=> Citrate. Reaction R01325 (Deval_0982), as in step 2 of reaction sequence 7.
Step 12: Citrate <=> (3S)-Citryl-CoA. Reaction R01322. No gene is listed for this step.
Step 13: (3S)-Citryl-CoA <=> Oxaloacetate + Acetyl-CoA. Reaction R00354. No gene is listed for this step.

Reaction sequence 43 (genes listed for only part of it):
Step 1: CO2 + D-Ribulose 1,5-bisphosphate <=> 3-Phospho-D-glycerate. Reaction R00024. No gene is listed for this step.
Step 2: 3-Phospho-D-glycerate <=> 3-Phospho-D-glyceroyl phosphate. Reaction R01512 (Deval_2333), as in step 7 of reaction sequence 3.
Step 3: 3-Phospho-D-glyceroyl phosphate <=> D-Glyceraldehyde 3-phosphate. Reaction R01061 (Deval_0517, Deval_1993), as in step 6 of reaction sequence 3.
Step 4: D-Glyceraldehyde 3-phosphate <=> Glycerone phosphate. Reaction R01015 (Deval_1615), as in step 5 of reaction sequence 3.
Step 5: D-Glyceraldehyde 3-phosphate + Glycerone phosphate <=> D-Fructose 1,6-bisphosphate. Reaction R01068 (Deval_1992, Deval_0421), as in step 4 of reaction sequence 3.
Step 6: D-Fructose 1,6-bisphosphate <=> D-Fructose 6-phosphate. D-Fructose 1,6-bisphosphate + H2O <=> D-Fructose 6-phosphate + Orthophosphate (R00762, EC 3.1.3.11). Catalysed by fructose-1,6-bisphosphatase II: Deval_1755; fructose-1,6-bisphosphatase I: Deval_1464.
Step 7: D-Fructose 6-phosphate + D-Glyceraldehyde 3-phosphate <=> D-Erythrose 4-phosphate + D-Xylulose 5-phosphate. Reaction R01067 (Deval_2334), as in step 1 of reaction sequence 16.
Step 8: D-Erythrose 4-phosphate + Glycerone phosphate <=> Sedoheptulose 1,7-bisphosphate. Sedoheptulose 1,7-bisphosphate <=> Glycerone phosphate + D-Erythrose 4-phosphate (R01829, EC 4.1.2.13). Catalysed by fructose-bisphosphate aldolase, class II: Deval_1992.
Step 9: From the product of step 7: D-Erythrose 4-phosphate + D-Fructose 6-phosphate <=> Sedoheptulose 7-phosphate + D-Glyceraldehyde 3-phosphate. Reaction R08575 (Deval_1633), as in step 2 of reaction sequence 16.
Step 10: From the product of step 8: Sedoheptulose 1,7-bisphosphate <=> Sedoheptulose 7-phosphate. Reaction R01845. No gene is listed for this step.
Step 11: Sedoheptulose 7-phosphate + D-Glyceraldehyde 3-phosphate <=> D-Ribose 5-phosphate + D-Xylulose 5-phosphate. Reaction R01641 (Deval_2334), as in step 3 of reaction sequence 16.
Step 12: D-Ribose 5-phosphate <=> D-Ribulose 5-phosphate. Reaction R01056 (Deval_1713), as in step 5 of reaction sequence 16.
Step 13: From the product of step 11: D-Xylulose 5-phosphate <=> D-Ribulose 5-phosphate. Reaction R01529 (Deval_2335), as in step 4 of reaction sequence 16.
Step 14: D-Ribulose 5-phosphate <=> D-Ribulose 1,5-bisphosphate. Reaction R01523. No gene is listed for this step.

Reaction sequence 44 (genes listed for only part of it):
Step 1: 5-Phospho-alpha-D-ribose 1-diphosphate <=> 1-(5-Phospho-D-ribosyl)-ATP. 1-(5-Phospho-D-ribosyl)-ATP + Diphosphate <=> ATP + 5-Phospho-alpha-D-ribose 1-diphosphate (R01071, EC 2.4.2.17). Catalysed by ATP phosphoribosyltransferase: Deval_0140.
Step 2: 1-(5-Phospho-D-ribosyl)-ATP <=> Phosphoribosyl-AMP. Reaction R04035. No gene is listed for this step.
Step 3: Phosphoribosyl-AMP <=> 5-(5-Phospho-D-ribosylaminoformimino)-1-(5-phosphoribosyl)-imidazole-4-carboxamide. Phosphoribosyl-AMP + H2O <=> 5-(5-Phospho-D-ribosylaminoformimino)-1-(5-phosphoribosyl)-imidazole-4-carboxamide (R04037, EC 3.5.4.19). Catalysed by phosphoribosyl-AMP cyclohydrolase: Deval_0139.
Step 4: 5-(5-Phospho-D-ribosylaminoformimino)-1-(5-phosphoribosyl)-imidazole-4-carboxamide <=> N-(5'-Phospho-D-1'-ribulosylformimino)-5-amino-1-(5''-phospho-D-ribosyl)-4-imidazolecarboxamide (R04640, EC 5.3.1.16). Catalysed by phosphoribosylformimino-5-aminoimidazole carboxamide ribotide isomerase: Deval_0957.
Step 5: N-(5'-Phospho-D-1'-ribulosylformimino)-5-amino-1-(5''-phospho-D-ribosyl)-4-imidazolecarboxamide <=> D-erythro-1-(Imidazol-4-yl)glycerol 3-phosphate. N-(5'-Phospho-D-1'-ribulosylformimino)-5-amino-1-(5''-phospho-D-ribosyl)-4-imidazolecarboxamide + L-Glutamine <=> D-erythro-1-(Imidazol-4-yl)glycerol 3-phosphate + 1-(5'-Phosphoribosyl)-5-amino-4-imidazolecarboxamide + L-Glutamate (R04558, EC 4.3.2.10). Catalysed by imidazole glycerol-phosphate synthase subunit HisF: Deval_0258; imidazole glycerol-phosphate synthase subunit HisH: Deval_0257.
Step 6: D-erythro-1-(Imidazol-4-yl)glycerol 3-phosphate <=> 3-(Imidazol-4-yl)-2-oxopropyl phosphate. D-erythro-1-(Imidazol-4-yl)glycerol 3-phosphate <=> 3-(Imidazol-4-yl)-2-oxopropyl phosphate + H2O (R03457, EC 4.2.1.19). Catalysed by imidazoleglycerol-phosphate dehydratase: Deval_0959.
Step 7: 3-(Imidazol-4-yl)-2-oxopropyl phosphate <=> L-Histidinol phosphate. L-Histidinol phosphate + 2-Oxoglutarate <=> 3-(Imidazol-4-yl)-2-oxopropyl phosphate + L-Glutamate (R03243, EC 2.6.1.9). Catalysed by histidinol-phosphate aminotransferase: Deval_0949.
Step 8: L-Histidinol phosphate <=> L-Histidinol. L-Histidinol phosphate + H2O <=> L-Histidinol + Orthophosphate (R03013, EC 3.1.3.15). Catalysed by histidinol-phosphatase (PHP family): Deval_2295.
Step 9: L-Histidinol <=> L-Histidinal. L-Histidinol + NAD+ <=> L-Histidinal + NADH + H+ (R03012, EC 1.1.1.23). Catalysed by histidinol dehydrogenase: Deval_0733.
Step 10: L-Histidinal <=> L-Histidine. L-Histidinal + H2O + NAD+ <=> L-Histidine + NADH + H+ (R01163, EC 1.1.1.23). Catalysed by histidinol dehydrogenase: Deval_0733.

Reaction sequence 45 (genes listed for only part of it):
Step 1: UDP-N-acetyl-alpha-D-glucosamine <=> UDP-3-O-(3-hydroxytetradecanoyl)-N-acetylglucosamine. (3R)-3-Hydroxytetradecanoyl-[acyl-carrier protein] + UDP-N-acetyl-alpha-D-glucosamine <=> Acyl-carrier protein + UDP-3-O-(3-hydroxytetradecanoyl)-N-acetylglucosamine (R04567, EC 2.3.1.129). Catalysed by UDP-N-acetylglucosamine acyltransferase: Deval_2191.
Step 2: UDP-3-O-(3-hydroxytetradecanoyl)-N-acetylglucosamine <=> UDP-3-O-(3-hydroxytetradecanoyl)-D-glucosamine. UDP-3-O-(3-hydroxytetradecanoyl)-N-acetylglucosamine + H2O <=> UDP-3-O-(3-hydroxytetradecanoyl)-D-glucosamine + Acetate (R04587, EC 3.5.1.108). Catalysed by UDP-3-O-[3-hydroxymyristoyl] N-acetylglucosamine deacetylase: Deval_2695.
Step 3: UDP-3-O-(3-hydroxytetradecanoyl)-D-glucosamine <=> UDP-2,3-bis(3-hydroxytetradecanoyl)glucosamine. UDP-3-O-(3-hydroxytetradecanoyl)-D-glucosamine + (3R)-3-Hydroxytetradecanoyl-[acyl-carrier protein] <=> UDP-2,3-bis(3-hydroxytetradecanoyl)glucosamine + Acyl-carrier protein (R04550, EC 2.3.1.191). Catalysed by UDP-3-O-[3-hydroxymyristoyl] glucosamine N-acyltransferase: Deval_2193.
Step 4: UDP-2,3-bis(3-hydroxytetradecanoyl)glucosamine <=> Lipid X. UDP-2,3-bis(3-hydroxytetradecanoyl)glucosamine + H2O <=> UMP + Lipid X (R04549, EC 3.6.1.54). Catalysed by UDP-2,3-diacylglucosamine hydrolase: Deval_2190.
Step 5: UDP-2,3-bis(3-hydroxytetradecanoyl)glucosamine + Lipid X <=> Lipid A disaccharide. UDP-2,3-bis(3-hydroxytetradecanoyl)glucosamine + Lipid X <=> UDP + Lipid A disaccharide (R04606, EC 2.4.1.182). Catalysed by lipid-A-disaccharide synthase: Deval_1256.
Step 6: Lipid A disaccharide <=> 2,3,2'3'-Tetrakis(3-hydroxytetradecanoyl)-D-glucosaminyl-1,6-beta-D-glucosamine 1,4'-bisphosphate. ATP + Lipid A disaccharide <=> ADP + 2,3,2'3'-Tetrakis(3-hydroxytetradecanoyl)-D-glucosaminyl-1,6-beta-D-glucosamine 1,4'-bisphosphate (R04657, EC 2.7.1.130). Catalysed by tetraacyldisaccharide 4'-kinase: Deval_2277.
Step 7: 2,3,2'3'-Tetrakis(3-hydroxytetradecanoyl)-D-glucosaminyl-1,6-beta-D-glucosamine 1,4'-bisphosphate <=> 3-Deoxy-D-manno-octulosonyl-lipid IV(A). 2,3,2'3'-Tetrakis(3-hydroxytetradecanoyl)-D-glucosaminyl-1,6-beta-D-glucosamine 1,4'-bisphosphate + CMP-3-deoxy-D-manno-octulosonate <=> 3-Deoxy-D-manno-octulosonyl-lipid IV(A) + CMP (R04658, EC 2.4.99.12). Catalysed by 3-deoxy-D-manno-octulosonic-acid transferase: Deval_0302.
Step 8: 3-Deoxy-D-manno-octulosonyl-lipid IV(A) <=> KDO2-lipid IVA. 3-Deoxy-D-manno-octulosonyl-lipid IV(A) + CMP-3-deoxy-D-manno-octulosonate <=> KDO2-lipid IVA + CMP (R05074, EC 2.4.99.13). Catalysed by 3-deoxy-D-manno-octulosonic-acid transferase: Deval_0302.
Step 9: KDO2-lipid IVA <=> Lauroyl-KDO2-lipid IV(A). Dodecanoyl-[acyl-carrier protein] + KDO2-lipid IVA <=> Lauroyl-KDO2-lipid IV(A) + Acyl-carrier protein (R05146, EC 2.3.1.241). Catalysed by Kdo2-lipid IVA lauroyltransferase/acyltransferase: Deval_1619.
Step 10: Lauroyl-KDO2-lipid IV(A) <=> KDO2-lipid A. Reaction R05075. No gene is listed for this step.

Reaction sequence 46 (genes listed for only part of it):
Step 1: L-Aspartate <=> 4-Phospho-L-aspartate. Reaction R00480 (Deval_1394), as in step 1 of reaction sequence 5.
Step 2: 4-Phospho-L-aspartate <=> L-Aspartate 4-semialdehyde. Reaction R02291 (Deval_2816), as in step 2 of reaction sequence 5.
Step 3: L-Aspartate 4-semialdehyde <=> (2S,4S)-4-Hydroxy-2,3,4,5-tetrahydrodipicolinate. Reaction R10147 (Deval_1439), as in step 3 of reaction sequence 5.
Step 4: (2S,4S)-4-Hydroxy-2,3,4,5-tetrahydrodipicolinate <=> 2,3,4,5-Tetrahydrodipicolinate. Reaction R04198 (Deval_1684), as in step 4 of reaction sequence 5. Alternatively: Reaction R04199 (Deval_1684), as in step 4 of reaction sequence 5.
Step 5: 2,3,4,5-Tetrahydrodipicolinate <=> N-Succinyl-2-L-amino-6-oxoheptanedioate. Reaction R04365. No gene is listed for this step.
Step 6: N-Succinyl-2-L-amino-6-oxoheptanedioate <=> N-Succinyl-LL-2,6-diaminoheptanedioate. N-Succinyl-LL-2,6-diaminoheptanedioate + 2-Oxoglutarate <=> N-Succinyl-2-L-amino-6-oxoheptanedioate + L-Glutamate (R04475, EC 2.6.1.17). Catalysed by acetylornithine/N-succinyldiaminopimelate aminotransferase: Deval_2174.
Step 7: N-Succinyl-LL-2,6-diaminoheptanedioate <=> LL-2,6-Diaminoheptanedioate. N-Succinyl-LL-2,6-diaminoheptanedioate + H2O <=> Succinate + LL-2,6-Diaminoheptanedioate (R02734, EC 3.5.1.18). Catalysed by succinyl-diaminopimelate desuccinylase: Deval_1476.
Step 8: LL-2,6-Diaminoheptanedioate <=> meso-2,6-Diaminoheptanedioate. Reaction R02735 (Deval_1440), as in step 6 of reaction sequence 5.
Step 9: meso-2,6-Diaminoheptanedioate <=> L-Lysine. Reaction R00451 (Deval_1644, Deval_2368), as in step 7 of reaction sequence 5.

Reaction sequence 47 (genes listed for only part of it):
Step 1: Cob(II)yrinate a,c diamide <=> Adenosyl cobyrinate a,c diamide. 2 ATP + 2 Cob(II)yrinate a,c diamide + [Reduced NADPH---hemoprotein reductase] <=> 2 Triphosphate + 2 Adenosyl cobyrinate a,c diamide + [Oxidized NADPH---hemoprotein reductase] (R12184, EC 2.5.1.17). Catalysed by cob(I)alamin adenosyltransferase: Deval_1882.
Step 2: Adenosyl cobyrinate a,c diamide <=> Adenosyl cobyrinate hexaamide. Adenosyl cobyrinate a,c diamide + 4 L-Glutamine + 4 ATP + 4 H2O <=> Adenosyl cobyrinate hexaamide + 4 L-Glutamate + 4 Orthophosphate + 4 ADP (R05225, EC 6.3.5.10). Catalysed by adenosylcobyric acid synthase: Deval_0750.
Step 3: Adenosyl cobyrinate hexaamide <=> Adenosyl cobinamide. ATP + Adenosyl cobyrinate hexaamide + (R)-1-Aminopropan-2-ol <=> ADP + Orthophosphate + Adenosyl cobinamide (R07302, EC 6.3.1.10). Catalysed by adenosylcobinamide-phosphate synthase: Deval_2083.
Step 4: Adenosyl cobinamide <=> Adenosyl cobinamide phosphate. Adenosyl cobinamide + ATP <=> Adenosyl cobinamide phosphate + ADP (R05221, EC 2.7.1.156). Catalysed by adenosylcobinamide kinase / adenosylcobinamide-phosphate guanylyltransferase: Deval_0932. Alternatively: Adenosyl cobinamide + GTP <=> Adenosyl cobinamide phosphate + GDP (R06558, EC 2.7.1.156). Catalysed by adenosylcobinamide kinase / adenosylcobinamide-phosphate guanylyltransferase: Deval_0932.
* Alternative to steps 3-4: Adenosyl cobyrinate hexaamide <=> Adenosyl cobinamide phosphate. Adenosyl cobyrinate hexaamide + D-1-Aminopropan-2-ol O-phosphate + ATP <=> Adenosyl cobinamide phosphate + ADP + Orthophosphate (R06529, EC 6.3.1.10). Catalysed by adenosylcobinamide-phosphate synthase: Deval_2083.
Step 5: Adenosyl cobinamide phosphate <=> Adenosine-GDP-cobinamide. Adenosyl cobinamide phosphate + GTP <=> Adenosine-GDP-cobinamide + Diphosphate (R05222, EC 2.7.7.62). Catalysed by adenosylcobinamide kinase / adenosylcobinamide-phosphate guanylyltransferase: Deval_0932.
Step 6: New starting compound: Dimethylbenzimidazole <=> N1-(5-Phospho-alpha-D-ribosyl)-5,6-dimethylbenzimidazole. Nicotinate D-ribonucleotide + Dimethylbenzimidazole <=> Nicotinate + N1-(5-Phospho-alpha-D-ribosyl)-5,6-dimethylbenzimidazole + H+ (R04148, EC 2.4.2.21). Catalysed by nicotinate-nucleotide--dimethylbenzimidazole phosphoribosyltransferase: Deval_3032.
Step 7: N1-(5-Phospho-alpha-D-ribosyl)-5,6-dimethylbenzimidazole <=> alpha-Ribazole. Reaction R04594. No gene is listed for this step.
Step 8: Adenosine-GDP-cobinamide + alpha-Ribazole <=> Cobamide coenzyme. Cobamide coenzyme + GMP <=> Adenosine-GDP-cobinamide + alpha-Ribazole (R05223, EC 2.7.8.26). Catalysed by adenosylcobinamide-GDP ribazoletransferase: Deval_0844.

Reaction sequence 48 (genes listed for only part of it):
Step 1: GTP <=> 2,5-Diamino-6-(5-phospho-D-ribosylamino)pyrimidin-4(3H)-one. GTP + 4 H2O <=> Formate + 2,5-Diamino-6-(5-phospho-D-ribosylamino)pyrimidin-4(3H)-one + 2 Orthophosphate (R00425, EC 3.5.4.25). Catalysed by 3,4-dihydroxy 2-butanone 4-phosphate synthase / GTP cyclohydrolase II: Deval_1107.
Step 2: 2,5-Diamino-6-(5-phospho-D-ribosylamino)pyrimidin-4(3H)-one <=> 5-Amino-6-(5'-phosphoribosylamino)uracil. 2,5-Diamino-6-(5-phospho-D-ribosylamino)pyrimidin-4(3H)-one + H2O <=> 5-Amino-6-(5'-phosphoribosylamino)uracil + Ammonia (R03459, EC 3.5.4.26). Catalysed by diaminohydroxyphosphoribosylaminopyrimidine deaminase / 5-amino-6-(5-phosphoribosylamino)uracil reductase: Deval_1109.
Step 3: 5-Amino-6-(5'-phosphoribosylamino)uracil <=> 5-Amino-6-(5'-phospho-D-ribitylamino)uracil. 5-Amino-6-(5'-phospho-D-ribitylamino)uracil + NADP+ <=> 5-Amino-6-(5'-phosphoribosylamino)uracil + NADPH + H+ (R03458, EC 1.1.1.193). Catalysed by diaminohydroxyphosphoribosylaminopyrimidine deaminase / 5-amino-6-(5-phosphoribosylamino)uracil reductase: Deval_1109.
Step 4: 5-Amino-6-(5'-phospho-D-ribitylamino)uracil <=> 5-Amino-6-(1-D-ribitylamino)uracil. Reaction R07280. No gene is listed for this step.
Step 5: New starting compound: D-Ribulose 5-phosphate <=> L-3,4-Dihydroxybutan-2-one 4-phosphate. D-Ribulose 5-phosphate <=> L-3,4-Dihydroxybutan-2-one 4-phosphate + Formate (R07281, EC 4.1.99.12). Catalysed by 3,4-dihydroxy 2-butanone 4-phosphate synthase: Deval_1524; 3,4-dihydroxy 2-butanone 4-phosphate synthase / GTP cyclohydrolase II: Deval_1107.
Step 6: 5-Amino-6-(1-D-ribitylamino)uracil + L-3,4-Dihydroxybutan-2-one 4-phosphate <=> 6,7-Dimethyl-8-(D-ribityl)lumazine. 5-Amino-6-(1-D-ribitylamino)uracil + L-3,4-Dihydroxybutan-2-one 4-phosphate <=> 6,7-Dimethyl-8-(D-ribityl)lumazine + 2 H2O + Orthophosphate (R04457, EC 2.5.1.78). Catalysed by 6,7-dimethyl-8-ribityllumazine synthase: Deval_1106.
Step 7: 6,7-Dimethyl-8-(D-ribityl)lumazine <=> Riboflavin. 2 6,7-Dimethyl-8-(D-ribityl)lumazine <=> Riboflavin + 5-Amino-6-(1-D-ribitylamino)uracil (R00066, EC 2.5.1.9). Catalysed by riboflavin synthase: Deval_1108.
Step 8: Riboflavin <=> FMN. ATP + Riboflavin <=> ADP + FMN (R00549, EC 2.7.1.26). Catalysed by riboflavin kinase / FMN adenylyltransferase: Deval_0412.
Step 9: FMN <=> FAD. ATP + FMN <=> Diphosphate + FAD (R00161, EC 2.7.7.2). Catalysed by riboflavin kinase / FMN adenylyltransferase: Deval_0412.

Reaction sequence 49:
Step 1: ADP <=> dADP. dADP + Thioredoxin disulfide + H2O <=> Thioredoxin + ADP (R02017, EC 1.17.4.1). Catalysed by ribonucleoside-diphosphate reductase alpha chain: Deval_0021.
Step 2: dADP <=> dATP. ATP + dADP <=> ADP + dATP (R01137, EC 2.7.4.6). Catalysed by nucleoside-diphosphate kinase: Deval_2163.
Step 3: New starting compound: GDP <=> dGDP. dGDP + Thioredoxin disulfide + H2O <=> GDP + Thioredoxin (R02019, EC 1.17.4.1). Catalysed by ribonucleoside-diphosphate reductase alpha chain: Deval_0021.
Step 4: dGDP <=> dGTP. ATP + dGDP <=> ADP + dGTP (R01857, EC 2.7.4.6). Catalysed by nucleoside-diphosphate kinase: Deval_2163.
Step 5: New starting compound: CDP <=> dCDP. dCDP + Thioredoxin disulfide + H2O <=> Thioredoxin + CDP (R02024, EC 1.17.4.1). Catalysed by ribonucleoside-diphosphate reductase alpha chain: Deval_0021.
Step 6: dCDP <=> dCTP. ATP + dCDP <=> ADP + dCTP (R02326, EC 2.7.4.6). Catalysed by nucleoside-diphosphate kinase: Deval_2163.
Step 7: New starting compound: UDP <=> dUDP. dUDP + Thioredoxin disulfide + H2O <=> Thioredoxin + UDP (R02018, EC 1.17.4.1). Catalysed by ribonucleoside-diphosphate reductase alpha chain: Deval_0021.
Step 8: dUDP <=> dUTP. ATP + dUDP <=> ADP + dUTP (R02331, EC 2.7.4.6). Catalysed by nucleoside-diphosphate kinase: Deval_2163.

Reaction sequence 50 (genes listed for only part of it):
Step 1: beta-D-Glucose 6-phosphate <=> D-Glucono-1,5-lactone 6-phosphate. Reaction R02736 or R10907. No gene is listed for this step.
Step 2: D-Glucono-1,5-lactone 6-phosphate <=> 6-Phospho-D-gluconate. D-Glucono-1,5-lactone 6-phosphate + H2O <=> 6-Phospho-D-gluconate (R02035, EC 3.1.1.31). Catalysed by 6-phosphogluconolactonase: Deval_2144.
Step 3: 6-Phospho-D-gluconate <=> D-Ribulose 5-phosphate. Reaction R01528 or R10221. No gene is listed for this step.
Step 4: D-Ribulose 5-phosphate <=> D-Xylulose 5-phosphate. Reaction R01529 (Deval_2335), as in step 4 of reaction sequence 16.
Step 5: From the product of step 3: D-Ribulose 5-phosphate <=> D-Ribose 5-phosphate. Reaction R01056 (Deval_1713), as in step 5 of reaction sequence 16.
Step 6: D-Ribose 5-phosphate + D-Xylulose 5-phosphate <=> Sedoheptulose 7-phosphate + D-Glyceraldehyde 3-phosphate. Reaction R01641 (Deval_2334), as in step 3 of reaction sequence 16.
Step 7: Sedoheptulose 7-phosphate + D-Glyceraldehyde 3-phosphate <=> D-Erythrose 4-phosphate + D-Fructose 6-phosphate. Reaction R08575 (Deval_1633), as in step 2 of reaction sequence 16.
Step 8: D-Erythrose 4-phosphate + D-Xylulose 5-phosphate <=> D-Fructose 6-phosphate + D-Glyceraldehyde 3-phosphate. Reaction R01067 (Deval_2334), as in step 1 of reaction sequence 16.
Step 9: D-Fructose 6-phosphate <=> alpha-D-Glucose 6-phosphate. Reaction R13199 (Deval_2978), as in step 2 of reaction sequence 3.
Step 10: alpha-D-Glucose 6-phosphate <=> beta-D-Glucose 6-phosphate (R02739, EC 5.3.1.9). Catalysed by glucose-6-phosphate isomerase: Deval_2978.

Reaction sequence 51 (genes listed for only part of it):
Step 1: Malonyl-[acyl-carrier protein] <=> Malonyl-[acp] methyl ester. Reaction R09543. No gene is listed for this step.
Step 2: Malonyl-[acp] methyl ester <=> 3-Ketoglutaryl-[acp] methyl ester. Malonyl-[acp] methyl ester + Malonyl-[acyl-carrier protein] <=> 3-Ketoglutaryl-[acp] methyl ester + CO2 + Acyl-carrier protein (R10115, EC 2.3.1.179). Catalysed by 3-oxoacyl-[acyl-carrier-protein] synthase II: Deval_1112, Deval_2364.
Step 3: 3-Ketoglutaryl-[acp] methyl ester <=> 3-Hydroxyglutaryl-[acp] methyl ester. 3-Ketoglutaryl-[acp] methyl ester + NADPH + H+ <=> 3-Hydroxyglutaryl-[acp] methyl ester + NADP+ (R10116, EC 1.1.1.100). Catalysed by 3-oxoacyl-[acyl-carrier protein] reductase: Deval_1114, Deval_2362, Deval_2896.
Step 4: 3-Hydroxyglutaryl-[acp] methyl ester <=> Enoylglutaryl-[acp] methyl ester. 3-Hydroxyglutaryl-[acp] methyl ester <=> Enoylglutaryl-[acp] methyl ester + H2O (R10117, EC 4.2.1.59). Catalysed by 3-hydroxyacyl-[acyl-carrier-protein] dehydratase: Deval_2192, Deval_2361.
Step 5: Enoylglutaryl-[acp] methyl ester <=> Glutaryl-[acp] methyl ester. Enoylglutaryl-[acp] methyl ester + NADPH + H+ <=> Glutaryl-[acp] methyl ester + NADP+ (R10118, EC 1.3.1.10). Catalysed by enoyl-[acyl-carrier protein] reductase I: Deval_0731.
Step 6: Glutaryl-[acp] methyl ester <=> 3-Ketopimeloyl-[acp] methyl ester. Glutaryl-[acp] methyl ester + Malonyl-[acyl-carrier protein] <=> 3-Ketopimeloyl-[acp] methyl ester + CO2 + Acyl-carrier protein (R10119, EC 2.3.1.179). Catalysed by 3-oxoacyl-[acyl-carrier-protein] synthase II: Deval_1112, Deval_2364.
Step 7: 3-Ketopimeloyl-[acp] methyl ester <=> 3-Hydroxypimeloyl-[acp] methyl ester. 3-Ketopimeloyl-[acp] methyl ester + NADPH + H+ <=> 3-Hydroxypimeloyl-[acp] methyl ester + NADP+ (R10120, EC 1.1.1.100). Catalysed by 3-oxoacyl-[acyl-carrier protein] reductase: Deval_1114, Deval_2362, Deval_2896.
Step 8: 3-Hydroxypimeloyl-[acp] methyl ester <=> Enoylpimeloyl-[acp] methyl ester. 3-Hydroxypimeloyl-[acp] methyl ester <=> Enoylpimeloyl-[acp] methyl ester + H2O (R10121, EC 4.2.1.59). Catalysed by 3-hydroxyacyl-[acyl-carrier-protein] dehydratase: Deval_2192, Deval_2361.
Step 9: Enoylpimeloyl-[acp] methyl ester <=> Pimeloyl-[acyl-carrier protein] methyl ester. Enoylpimeloyl-[acp] methyl ester + NADPH + H+ <=> Pimeloyl-[acyl-carrier protein] methyl ester + NADP+ (R10122, EC 1.3.1.10). Catalysed by enoyl-[acyl-carrier protein] reductase I: Deval_0731.
Step 10: Pimeloyl-[acyl-carrier protein] methyl ester <=> Pimeloyl-[acyl-carrier protein]. Reaction R09725. No gene is listed for this step.

Reaction sequence 52 (genes listed for only part of it):
Step 1: Uroporphyrinogen III <=> Precorrin 2. Reaction R03194 (Deval_0675), as in step 1 of reaction sequence 40.
Step 2: Precorrin 2 <=> Precorrin 3A. S-Adenosyl-L-methionine + Precorrin 2 <=> S-Adenosyl-L-homocysteine + Precorrin 3A + H+ (R03948, EC 2.1.1.130). Catalysed by precorrin-2/cobalt-factor-2 C20-methyltransferase: Deval_0591.
Step 3: Precorrin 3A <=> Precorrin 3B. Reaction R05217. No gene is listed for this step.
Step 4: Precorrin 3B <=> Precorrin 4. S-Adenosyl-L-methionine + Precorrin 3B <=> S-Adenosyl-L-homocysteine + Precorrin 4 (R05180, EC 2.1.1.131). Catalysed by precorrin-3B C17-methyltransferase / cobalt-factor III methyltransferase: Deval_2927.
Step 5: Precorrin 4 <=> Precorrin 5. S-Adenosyl-L-methionine + Precorrin 4 <=> S-Adenosyl-L-homocysteine + Precorrin 5 (R05181, EC 2.1.1.133). Catalysed by precorrin-4/cobalt-precorrin-4 C11-methyltransferase: Deval_2538.
Step 6: Precorrin 5 <=> Precorrin 6X. Reaction R05219. No gene is listed for this step.
Step 7: Precorrin 6X <=> Precorrin 6Y. Reaction R05150. No gene is listed for this step.
Step 8: Precorrin 6Y <=> Precorrin 8X. 2 S-Adenosyl-L-methionine + Precorrin 6Y <=> 2 S-Adenosyl-L-homocysteine + Precorrin 8X + CO2 (R05149, EC 2.1.1.132). Catalysed by precorrin-6B C5,15-methyltransferase / cobalt-precorrin-6B C5,C15-methyltransferase: Deval_2539.
Step 9: Precorrin 8X <=> Hydrogenobyrinate (R05177, EC 5.4.99.61). Catalysed by precorrin-8X/cobalt-precorrin-8 methylmutase: Deval_2851.
Step 10: Hydrogenobyrinate <=> Hydrogenobyrinate a,c diamide. Hydrogenobyrinate + 2 L-Glutamine + 2 ATP + 2 H2O <=> Hydrogenobyrinate a,c diamide + 2 Orthophosphate + 2 L-Glutamate + 2 ADP (R05224, EC 6.3.5.9). Catalysed by cobyrinic acid a,c-diamide synthase: Deval_0367, Deval_2850.
Step 11: Hydrogenobyrinate a,c diamide <=> Cob(II)yrinate a,c diamide. Hydrogenobyrinate a,c diamide + Cobalt ion + ATP + H2O <=> Cob(II)yrinate a,c diamide + Orthophosphate + ADP + H+ (R05227, EC 6.6.1.2). Catalysed by cobaltochelatase CobS: Deval_1894.

Reaction sequence 53 (genes listed for only part of it):
Step 1: Sulfur-carrier protein <=> Adenylyl-[sulfur-carrier protein]. Sulfur-carrier protein + ATP <=> Adenylyl-[sulfur-carrier protein] + Diphosphate (R07459, EC 2.7.7.73). Catalysed by sulfur carrier protein ThiS adenylyltransferase: Deval_1944.
Step 2: Adenylyl-[sulfur-carrier protein] <=> Thiocarboxy-[sulfur-carrier protein]. Reaction R07461. No gene is listed for this step.
Step 3: New starting compound: L-Tyrosine <=> Iminoglycine. L-Tyrosine + S-Adenosyl-L-methionine + Reduced acceptor <=> Iminoglycine + 4-Cresol + 5'-Deoxyadenosine + L-Methionine + Acceptor (R10246, EC 4.1.99.19). Catalysed by 2-iminoacetate synthase: Deval_1533, Deval_1945.
Step 4: 1-Deoxy-D-xylulose 5-phosphate + Iminoglycine + Thiocarboxy-[sulfur-carrier protein] <=> 2-[(2R,5Z)-2-Carboxy-4-methylthiazol-5(2H)-ylidene]ethyl phosphate. 1-Deoxy-D-xylulose 5-phosphate + Iminoglycine + Thiocarboxy-[sulfur-carrier protein] <=> 2-[(2R,5Z)-2-Carboxy-4-methylthiazol-5(2H)-ylidene]ethyl phosphate + Sulfur-carrier protein + 2 H2O (R10247, EC 2.8.1.10). Catalysed by thiazole synthase: Deval_1946.
Step 5: 2-[(2R,5Z)-2-Carboxy-4-methylthiazol-5(2H)-ylidene]ethyl phosphate <=> 2-(2-Carboxy-4-methylthiazol-5-yl)ethyl phosphate. Reaction R09977. No gene is listed for this step.
Step 6: New starting compound: Aminoimidazole ribotide <=> 4-Amino-2-methyl-5-(phosphooxymethyl)pyrimidine. Aminoimidazole ribotide + S-Adenosyl-L-methionine <=> 4-Amino-2-methyl-5-(phosphooxymethyl)pyrimidine + 5'-Deoxyadenosine + L-Methionine + Formate + CO (R03472, EC 4.1.99.17). Catalysed by phosphomethylpyrimidine synthase: Deval_1874.
Step 7: 4-Amino-2-methyl-5-(phosphooxymethyl)pyrimidine <=> 4-Amino-5-hydroxymethyl-2-methylpyrimidine diphosphate. Reaction R04509 (Deval_0860), as in step 3 of reaction sequence 27.
Step 8: 4-Amino-5-hydroxymethyl-2-methylpyrimidine diphosphate + 2-(2-Carboxy-4-methylthiazol-5-yl)ethyl phosphate <=> Thiamin monophosphate. 4-Amino-5-hydroxymethyl-2-methylpyrimidine diphosphate + 2-(2-Carboxy-4-methylthiazol-5-yl)ethyl phosphate <=> Thiamin monophosphate + Diphosphate + CO2 (R10712, EC 2.5.1.3). Catalysed by thiamine-phosphate pyrophosphorylase: Deval_1943, Deval_2187.
Step 9: Thiamin monophosphate <=> Thiamin diphosphate. ATP + Thiamin monophosphate <=> ADP + Thiamin diphosphate (R00617, EC 2.7.4.16). Catalysed by thiamine-monophosphate kinase: Deval_0181.

Reaction sequence 54 (genes listed for only part of it):
Step 1: L-Aspartate <=> 4-Phospho-L-aspartate. Reaction R00480 (Deval_1394), as in step 1 of reaction sequence 5.
Step 2: 4-Phospho-L-aspartate <=> L-Aspartate 4-semialdehyde. Reaction R02291 (Deval_2816), as in step 2 of reaction sequence 5.
Step 3: L-Aspartate 4-semialdehyde <=> L-Homoserine. L-Homoserine + NAD+ <=> L-Aspartate 4-semialdehyde + NADH + H+ (R01773, EC 1.1.1.3). Catalysed by homoserine dehydrogenase: Deval_0820. Alternatively: L-Homoserine + NADP+ <=> L-Aspartate 4-semialdehyde + NADPH + H+ (R01775, EC 1.1.1.3). Catalysed by homoserine dehydrogenase: Deval_0820.
Step 4: L-Homoserine <=> O-Succinyl-L-homoserine. Reaction R01777. No gene is listed for this step.
Step 5: O-Succinyl-L-homoserine <=> L-Cystathionine. Reaction R03260. No gene is listed for this step.
Step 6: From the product of step 3: L-Homoserine <=> O-Phospho-L-homoserine. Reaction R01771. No gene is listed for this step.

Name of this pathway: Metabolic pathways - Nitratidesulfovibrio vulgaris RCH1
KEGG pathway dvg01100
